GCA_000018045.1 (dienerlab/2026_strain_course): fucose degradation
Organism: an organism or community that the file does not name
3 reactions and 5 genes.

1. L-fucose aldose-ketose-isomerase (rxn02263_c0), EC 5.3.1.25
   L-Fucose ⇌ L-Fuculose  (cytosol)
   Genes: CP000822_1_3468
   KEGG R03163; MetaNetX MNXR107994

2. ATP:L-fuculose 1-phosphotransferase (rxn02319_c0), EC 2.7.1.51
   ATP + L-Fuculose → H+ + ADP + L-Fuculose1-phosphate  (cytosol)
   Genes: CP000822_1_2575 or CP000822_1_3469
   KEGG R03241; MetaNetX MNXR99469

3. L-Fuculose-1-phosphate lactaldehyde-lyase (rxn01620_c0), EC 4.1.2.17
   L-Fuculose1-phosphate ⇌ Glycerone-phosphate + L-Lactaldehyde  (cytosol)
   Genes: CP000822_1_3466 or CP000822_1_3467
   KEGG R02262; MetaNetX MNXR99470

Genes: CP000822_1_3466, CP000822_1_3467, CP000822_1_3468, CP000822_1_2575, CP000822_1_3469